Biosynthesis of secondary metabolites - Aeromonas salmonicida O23A (part 1 of 3)
KEGG pathway aeo01110
Organism: Aeromonas salmonicida O23A (Prokaryotes > Bacteria > other Gammaproteobacteria > Aeromonas)
Genes are placed on KEGG's reference pathway by orthology. The organism may not use every step.
Class: Pathway map

Heme biosynthesis, plants and bacteria, glutamate => heme (module M00121, complete in this genome)
(1) L-Glutamate <=> L-Glutamyl-tRNA(Glu). tRNA(Glu) + L-Glutamate + ATP <=> L-Glutamyl-tRNA(Glu) + Diphosphate + AMP (R05578, EC 6.1.1.17). Catalysed by glutamyl-tRNA synthetase: O23A_p0037.
(2) L-Glutamyl-tRNA(Glu) <=> (S)-4-Amino-5-oxopentanoate. L-Glutamyl-tRNA(Glu) + NADPH + H+ <=> (S)-4-Amino-5-oxopentanoate + tRNA(Glu) + NADP+ (R04109, EC 1.2.1.70). Catalysed by glutamyl-tRNA reductase: O23A_p0331.
(3) (S)-4-Amino-5-oxopentanoate <=> 5-Aminolevulinate. 5-Aminolevulinate <=> (S)-4-Amino-5-oxopentanoate (R02272, EC 5.4.3.8). Catalysed by glutamate-1-semialdehyde 2,1-aminomutase: O23A_p2801.
(4) 5-Aminolevulinate <=> Porphobilinogen. 2 5-Aminolevulinate <=> Porphobilinogen + 2 H2O (R00036, EC 4.2.1.24). Catalysed by porphobilinogen synthase: O23A_p3697.
(5) Porphobilinogen <=> Hydroxymethylbilane. 4 Porphobilinogen + H2O <=> Hydroxymethylbilane + 4 Ammonia (R00084, EC 2.5.1.61). Catalysed by hydroxymethylbilane synthase: O23A_p4130.
(6) Hydroxymethylbilane <=> Uroporphyrinogen III. Hydroxymethylbilane <=> Uroporphyrinogen III + H2O (R03165, EC 4.2.1.75). Catalysed by uroporphyrinogen-III synthase: O23A_p4129.
(7) Uroporphyrinogen III <=> Coproporphyrinogen III. Uroporphyrinogen III <=> Coproporphyrinogen III + 4 CO2 (R03197, EC 4.1.1.37). Catalysed by uroporphyrinogen decarboxylase: O23A_p2831.
(8) Coproporphyrinogen III <=> Protoporphyrinogen IX. Coproporphyrinogen III + Oxygen <=> Protoporphyrinogen IX + 2 CO2 + 2 H2O (R03220, EC 1.3.3.3). Catalysed by coproporphyrinogen III oxidase: O23A_p3444. Alternatively: Coproporphyrinogen III + 2 S-Adenosyl-L-methionine <=> Protoporphyrinogen IX + 2 CO2 + 2 L-Methionine + 2 5'-Deoxyadenosine (R06895, EC 1.3.98.3). Catalysed by oxygen-independent coproporphyrinogen III oxidase: O23A_p3435.
(9) Protoporphyrinogen IX <=> Protoporphyrin. Protoporphyrinogen IX + 3 Quinone <=> Protoporphyrin + 3 Hydroquinone (R09489, EC 1.3.5.3). Catalysed by menaquinone-dependent protoporphyrinogen oxidase: O23A_p3758.
(10) Protoporphyrin <=> Heme. Protoporphyrin + Fe2+ <=> Heme + 2 H+ (R00310, EC 4.98.1.1). Catalysed by protoporphyrin/coproporphyrin ferrochelatase: O23A_p1117.

Valine/isoleucine biosynthesis, pyruvate => valine / 2-oxobutanoate => isoleucine (module M00019, complete in this genome)
(1) Pyruvate <=> (S)-2-Acetolactate. (S)-2-Acetolactate + CO2 <=> 2 Pyruvate (R00226, EC 2.2.1.6). Catalysed by acetolactate synthase I/II/III large subunit: O23A_p2496, O23A_p2777, O23A_p3812; acetolactate synthase I/III small subunit: O23A_p2776; acetolactate synthase II small subunit: O23A_p3813.
(2) (S)-2-Acetolactate <=> 3-Hydroxy-3-methyl-2-oxobutanoic acid (R05071, EC 1.1.1.86). Catalysed by ketol-acid reductoisomerase: O23A_p3548.
(3) 3-Hydroxy-3-methyl-2-oxobutanoic acid <=> (R)-2,3-Dihydroxy-3-methylbutanoate. (R)-2,3-Dihydroxy-3-methylbutanoate + NADP+ <=> 3-Hydroxy-3-methyl-2-oxobutanoic acid + NADPH + H+ (R04440, EC 1.1.1.86). Catalysed by ketol-acid reductoisomerase: O23A_p3548.
- Alternative to steps 2-3: (S)-2-Acetolactate => (R)-2,3-Dihydroxy-3-methylbutanoate. (R)-2,3-Dihydroxy-3-methylbutanoate + NADP+ <=> (S)-2-Acetolactate + NADPH + H+ (R04439, EC 1.1.1.86). Catalysed by ketol-acid reductoisomerase: O23A_p3548.
(4) (R)-2,3-Dihydroxy-3-methylbutanoate <=> 3-Methyl-2-oxobutanoic acid. (R)-2,3-Dihydroxy-3-methylbutanoate <=> 3-Methyl-2-oxobutanoic acid + H2O (R04441, EC 4.2.1.9). Catalysed by dihydroxy-acid dehydratase: O23A_p3815.
(5) 3-Methyl-2-oxobutanoic acid <=> L-Valine. L-Valine + 2-Oxoglutarate <=> 3-Methyl-2-oxobutanoic acid + L-Glutamate (R01214, EC 2.6.1.42). Catalysed by branched-chain amino acid aminotransferase: O23A_p3814.
(6) New starting compound: 2-Oxobutanoate <=> (S)-2-Aceto-2-hydroxybutanoate. Pyruvate + 2-Oxobutanoate <=> (S)-2-Aceto-2-hydroxybutanoate + CO2 (R08648, EC 2.2.1.6). Catalysed by acetolactate synthase I/II/III large subunit: O23A_p2496, O23A_p2777, O23A_p3812; acetolactate synthase I/III small subunit: O23A_p2776; acetolactate synthase II small subunit: O23A_p3813.
(7) (S)-2-Aceto-2-hydroxybutanoate <=> (R)-3-Hydroxy-3-methyl-2-oxopentanoate (R05069, EC 1.1.1.86). Catalysed by ketol-acid reductoisomerase: O23A_p3548.
(8) (R)-3-Hydroxy-3-methyl-2-oxopentanoate <=> (R)-2,3-Dihydroxy-3-methylpentanoate. (R)-2,3-Dihydroxy-3-methylpentanoate + NADP+ <=> (R)-3-Hydroxy-3-methyl-2-oxopentanoate + NADPH + H+ (R05068, EC 1.1.1.86). Catalysed by ketol-acid reductoisomerase: O23A_p3548.
(9) (R)-2,3-Dihydroxy-3-methylpentanoate <=> (S)-3-Methyl-2-oxopentanoic acid. (R)-2,3-Dihydroxy-3-methylpentanoate <=> (S)-3-Methyl-2-oxopentanoic acid + H2O (R05070, EC 4.2.1.9). Catalysed by dihydroxy-acid dehydratase: O23A_p3815.
(10) (S)-3-Methyl-2-oxopentanoic acid <=> L-Isoleucine. L-Isoleucine + 2-Oxoglutarate <=> (S)-3-Methyl-2-oxopentanoic acid + L-Glutamate (R02199, EC 2.6.1.42). Catalysed by branched-chain amino acid aminotransferase: O23A_p3814.

Histidine biosynthesis, PRPP => histidine (module M00026, complete in this genome)
(1) 5-Phospho-alpha-D-ribose 1-diphosphate <=> 1-(5-Phospho-D-ribosyl)-ATP. 1-(5-Phospho-D-ribosyl)-ATP + Diphosphate <=> ATP + 5-Phospho-alpha-D-ribose 1-diphosphate (R01071, EC 2.4.2.17). Catalysed by ATP phosphoribosyltransferase: O23A_p1481.
(2) 1-(5-Phospho-D-ribosyl)-ATP <=> Phosphoribosyl-AMP. 1-(5-Phospho-D-ribosyl)-ATP + H2O <=> Phosphoribosyl-AMP + Diphosphate (R04035, EC 3.6.1.31). Catalysed by phosphoribosyl-AMP cyclohydrolase / phosphoribosyl-ATP pyrophosphohydrolase: O23A_p1493.
(3) Phosphoribosyl-AMP <=> 5-(5-Phospho-D-ribosylaminoformimino)-1-(5-phosphoribosyl)-imidazole-4-carboxamide. Phosphoribosyl-AMP + H2O <=> 5-(5-Phospho-D-ribosylaminoformimino)-1-(5-phosphoribosyl)-imidazole-4-carboxamide (R04037, EC 3.5.4.19). Catalysed by phosphoribosyl-AMP cyclohydrolase / phosphoribosyl-ATP pyrophosphohydrolase: O23A_p1493.
(4) 5-(5-Phospho-D-ribosylaminoformimino)-1-(5-phosphoribosyl)-imidazole-4-carboxamide <=> N-(5'-Phospho-D-1'-ribulosylformimino)-5-amino-1-(5''-phospho-D-ribosyl)-4-imidazolecarboxamide (R04640, EC 5.3.1.16). Catalysed by phosphoribosylformimino-5-aminoimidazole carboxamide ribotide isomerase: O23A_p1488.
(5) N-(5'-Phospho-D-1'-ribulosylformimino)-5-amino-1-(5''-phospho-D-ribosyl)-4-imidazolecarboxamide <=> D-erythro-1-(Imidazol-4-yl)glycerol 3-phosphate. N-(5'-Phospho-D-1'-ribulosylformimino)-5-amino-1-(5''-phospho-D-ribosyl)-4-imidazolecarboxamide + L-Glutamine <=> D-erythro-1-(Imidazol-4-yl)glycerol 3-phosphate + 1-(5'-Phosphoribosyl)-5-amino-4-imidazolecarboxamide + L-Glutamate (R04558, EC 4.3.2.10). Catalysed by imidazole glycerol-phosphate synthase subunit HisF: O23A_p1492; imidazole glycerol-phosphate synthase subunit HisH: O23A_p1487.
(6) D-erythro-1-(Imidazol-4-yl)glycerol 3-phosphate <=> 3-(Imidazol-4-yl)-2-oxopropyl phosphate. D-erythro-1-(Imidazol-4-yl)glycerol 3-phosphate <=> 3-(Imidazol-4-yl)-2-oxopropyl phosphate + H2O (R03457, EC 4.2.1.19). Catalysed by imidazoleglycerol-phosphate dehydratase / histidinol-phosphatase: O23A_p1485.
(7) 3-(Imidazol-4-yl)-2-oxopropyl phosphate <=> L-Histidinol phosphate. L-Histidinol phosphate + 2-Oxoglutarate <=> 3-(Imidazol-4-yl)-2-oxopropyl phosphate + L-Glutamate (R03243, EC 2.6.1.9). Catalysed by histidinol-phosphate aminotransferase: O23A_p1484.
(8) L-Histidinol phosphate <=> L-Histidinol. L-Histidinol phosphate + H2O <=> L-Histidinol + Orthophosphate (R03013, EC 3.1.3.15). Catalysed by imidazoleglycerol-phosphate dehydratase / histidinol-phosphatase: O23A_p1485; histidinol-phosphatase: O23A_p3348.
(9) L-Histidinol <=> L-Histidinal. L-Histidinol + NAD+ <=> L-Histidinal + NADH + H+ (R03012, EC 1.1.1.23). Catalysed by histidinol dehydrogenase: O23A_p1482.
(10) L-Histidinal <=> L-Histidine. L-Histidinal + H2O + NAD+ <=> L-Histidine + NADH + H+ (R01163, EC 1.1.1.23). Catalysed by histidinol dehydrogenase: O23A_p1482.

Riboflavin biosynthesis, plants and bacteria, GTP => riboflavin/FMN/FAD (module M00125, complete in this genome)
(1) GTP <=> 2,5-Diamino-6-(5-phospho-D-ribosylamino)pyrimidin-4(3H)-one. GTP + 4 H2O <=> Formate + 2,5-Diamino-6-(5-phospho-D-ribosylamino)pyrimidin-4(3H)-one + 2 Orthophosphate (R00425, EC 3.5.4.25). Catalysed by GTP cyclohydrolase II: O23A_p1053; 3,4-dihydroxy 2-butanone 4-phosphate synthase / GTP cyclohydrolase II: O23A_p0156.
(2) 2,5-Diamino-6-(5-phospho-D-ribosylamino)pyrimidin-4(3H)-one <=> 5-Amino-6-(5'-phosphoribosylamino)uracil. 2,5-Diamino-6-(5-phospho-D-ribosylamino)pyrimidin-4(3H)-one + H2O <=> 5-Amino-6-(5'-phosphoribosylamino)uracil + Ammonia (R03459, EC 3.5.4.26). Catalysed by diaminohydroxyphosphoribosylaminopyrimidine deaminase / 5-amino-6-(5-phosphoribosylamino)uracil reductase: O23A_p0154.
(3) 5-Amino-6-(5'-phosphoribosylamino)uracil <=> 5-Amino-6-(5'-phospho-D-ribitylamino)uracil. 5-Amino-6-(5'-phospho-D-ribitylamino)uracil + NADP+ <=> 5-Amino-6-(5'-phosphoribosylamino)uracil + NADPH + H+ (R03458, EC 1.1.1.193). Catalysed by diaminohydroxyphosphoribosylaminopyrimidine deaminase / 5-amino-6-(5-phosphoribosylamino)uracil reductase: O23A_p0154.
(4) 5-Amino-6-(5'-phospho-D-ribitylamino)uracil <=> 5-Amino-6-(1-D-ribitylamino)uracil. 5-Amino-6-(5'-phospho-D-ribitylamino)uracil + H2O <=> 5-Amino-6-(1-D-ribitylamino)uracil + Orthophosphate (R07280, EC 3.1.3.104). Catalysed by FMN hydrolase / 5-amino-6-(5-phospho-D-ribitylamino)uracil phosphatase: O23A_p4139.
(5) New starting compound: D-Ribulose 5-phosphate <=> L-3,4-Dihydroxybutan-2-one 4-phosphate. D-Ribulose 5-phosphate <=> L-3,4-Dihydroxybutan-2-one 4-phosphate + Formate (R07281, EC 4.1.99.12). Catalysed by 3,4-dihydroxy 2-butanone 4-phosphate synthase: O23A_p0461; 3,4-dihydroxy 2-butanone 4-phosphate synthase / GTP cyclohydrolase II: O23A_p0156.
(6) 5-Amino-6-(1-D-ribitylamino)uracil + L-3,4-Dihydroxybutan-2-one 4-phosphate <=> 6,7-Dimethyl-8-(D-ribityl)lumazine. 5-Amino-6-(1-D-ribitylamino)uracil + L-3,4-Dihydroxybutan-2-one 4-phosphate <=> 6,7-Dimethyl-8-(D-ribityl)lumazine + 2 H2O + Orthophosphate (R04457, EC 2.5.1.78). Catalysed by 6,7-dimethyl-8-ribityllumazine synthase: O23A_p0157.
(7) 6,7-Dimethyl-8-(D-ribityl)lumazine <=> Riboflavin. 2 6,7-Dimethyl-8-(D-ribityl)lumazine <=> Riboflavin + 5-Amino-6-(1-D-ribitylamino)uracil (R00066, EC 2.5.1.9). Catalysed by riboflavin synthase: O23A_p0155, O23A_p1272.
(8) Riboflavin <=> FMN. ATP + Riboflavin <=> ADP + FMN (R00549, EC 2.7.1.26). Catalysed by riboflavin kinase / FMN adenylyltransferase: O23A_p2920.
(9) FMN <=> FAD. ATP + FMN <=> Diphosphate + FAD (R00161, EC 2.7.7.2). Catalysed by riboflavin kinase / FMN adenylyltransferase: O23A_p2920.

Menaquinone biosynthesis, chorismate (+ polyprenyl-PP) => menaquinol (module M00116, complete in this genome)
(1) Chorismate <=> Isochorismate (R01717, EC 5.4.4.2). Catalysed by isochorismate synthase: O23A_p1127; menaquinone-specific isochorismate synthase: O23A_p4195.
(2) Isochorismate <=> 2-Succinyl-5-enolpyruvyl-6-hydroxy-3-cyclohexene-1-carboxylate. Isochorismate + 2-Oxoglutarate <=> 2-Succinyl-5-enolpyruvyl-6-hydroxy-3-cyclohexene-1-carboxylate + CO2 (R08165, EC 2.2.1.9). Catalysed by 2-succinyl-5-enolpyruvyl-6-hydroxy-3-cyclohexene-1-carboxylate synthase: O23A_p4194.
(3) 2-Succinyl-5-enolpyruvyl-6-hydroxy-3-cyclohexene-1-carboxylate <=> (1R,6R)-6-Hydroxy-2-succinylcyclohexa-2,4-diene-1-carboxylate. 2-Succinyl-5-enolpyruvyl-6-hydroxy-3-cyclohexene-1-carboxylate <=> (1R,6R)-6-Hydroxy-2-succinylcyclohexa-2,4-diene-1-carboxylate + Pyruvate (R08166, EC 4.2.99.20). Catalysed by 2-succinyl-6-hydroxy-2,4-cyclohexadiene-1-carboxylate synthase: O23A_p4193.
(4) (1R,6R)-6-Hydroxy-2-succinylcyclohexa-2,4-diene-1-carboxylate <=> 2-Succinylbenzoate. 2-Succinylbenzoate + H2O <=> (1R,6R)-6-Hydroxy-2-succinylcyclohexa-2,4-diene-1-carboxylate (R04031, EC 4.2.1.113). Catalysed by o-succinylbenzoate synthase: O23A_p4191.
(5) 2-Succinylbenzoate <=> 2-Succinylbenzoyl-CoA. ATP + 2-Succinylbenzoate + CoA <=> AMP + Diphosphate + 2-Succinylbenzoyl-CoA (R04030, EC 6.2.1.26). Catalysed by o-succinylbenzoate---CoA ligase: O23A_p4190.
(6) 2-Succinylbenzoyl-CoA <=> 1,4-Dihydroxy-2-naphthoyl-CoA. 2-Succinylbenzoyl-CoA <=> 1,4-Dihydroxy-2-naphthoyl-CoA + H2O (R07263, EC 4.1.3.36). Catalysed by naphthoate synthase: O23A_p4192.
(7) 1,4-Dihydroxy-2-naphthoyl-CoA <=> 1,4-Dihydroxy-2-naphthoate. 1,4-Dihydroxy-2-naphthoyl-CoA + H2O <=> 1,4-Dihydroxy-2-naphthoate + CoA (R07262, EC 3.1.2.28). Catalysed by 1,4-dihydroxy-2-naphthoyl-CoA hydrolase: O23A_p0949.
(8) 1,4-Dihydroxy-2-naphthoate + all-trans-Polyprenyl diphosphate <=> Demethylmenaquinol. all-trans-Polyprenyl diphosphate + 1,4-Dihydroxy-2-naphthoate <=> Demethylmenaquinol + Diphosphate + CO2 (R10757, EC 2.5.1.74). Catalysed by 1,4-dihydroxy-2-naphthoate polyprenyltransferase: O23A_p4196.
(9) Demethylmenaquinol <=> Menaquinol. Demethylmenaquinol + S-Adenosyl-L-methionine <=> Menaquinol + S-Adenosyl-L-homocysteine (R09736, EC 2.1.1.163). Catalysed by demethylmenaquinone methyltransferase / 2-methoxy-6-polyprenyl-1,4-benzoquinol methylase: O23A_p3690.

Ubiquinone biosynthesis, prokaryotes, chorismate (+ polyprenyl-PP) => ubiquinol (module M00117, complete in this genome)
(1) Chorismate <=> 4-Hydroxybenzoate. 4-Hydroxybenzoate + Pyruvate <=> Chorismate (R01302, EC 4.1.3.40). Catalysed by chorismate lyase: O23A_p3520.
(2) 4-Hydroxybenzoate + all-trans-Polyprenyl diphosphate <=> 4-Hydroxy-3-polyprenylbenzoate. all-trans-Polyprenyl diphosphate + 4-Hydroxybenzoate <=> 4-Hydroxy-3-polyprenylbenzoate + Diphosphate (R05000, EC 2.5.1.39). Catalysed by 4-hydroxybenzoate polyprenyltransferase: O23A_p3519.
(3) 4-Hydroxy-3-polyprenylbenzoate <=> 2-Polyprenylphenol. 2-Polyprenylphenol + CO2 <=> 4-Hydroxy-3-polyprenylbenzoate (R04985, EC 4.1.1.98). Catalysed by 4-hydroxy-3-polyprenylbenzoate decarboxylase: O23A_p3708; flavin prenyltransferase: O23A_p2828.
(4) 2-Polyprenylphenol <=> 2-Polyprenyl-6-hydroxyphenol. 2-Polyprenylphenol + NADPH + H+ + Oxygen <=> 2-Polyprenyl-6-hydroxyphenol + NADP+ + H2O (R08768, EC 1.14.13.240). Catalysed by 2-polyprenylphenol 6-hydroxylase: O23A_p1832.
(5) 2-Polyprenyl-6-hydroxyphenol <=> 2-Polyprenyl-6-methoxyphenol. 2-Polyprenyl-6-hydroxyphenol + S-Adenosyl-L-methionine <=> 2-Polyprenyl-6-methoxyphenol + S-Adenosyl-L-homocysteine (R08769, EC 2.1.1.222). Catalysed by 2-polyprenyl-6-hydroxyphenyl methylase / 3-demethylubiquinone-9 3-methyltransferase: O23A_p1342.
(6) 2-Polyprenyl-6-methoxyphenol <=> 2-Methoxy-6-all-trans-polyprenyl-1,4-benzoquinol. 2-Polyprenyl-6-methoxyphenol + Oxygen <=> 2-Methoxy-6-all-trans-polyprenyl-1,4-benzoquinol + H2O (R12658, EC 1.14.13.-). Catalysed by 2-octaprenyl-6-methoxyphenol hydroxylase: O23A_p1833.
(7) 2-Methoxy-6-all-trans-polyprenyl-1,4-benzoquinol <=> 5-Methoxy-2-methyl-3-(all-trans-polyprenyl)benzene-1,4-diol. S-Adenosyl-L-methionine + 2-Methoxy-6-all-trans-polyprenyl-1,4-benzoquinol <=> S-Adenosyl-L-homocysteine + 5-Methoxy-2-methyl-3-(all-trans-polyprenyl)benzene-1,4-diol (R09737, EC 2.1.1.201). Catalysed by demethylmenaquinone methyltransferase / 2-methoxy-6-polyprenyl-1,4-benzoquinol methylase: O23A_p3690.
(8) 5-Methoxy-2-methyl-3-(all-trans-polyprenyl)benzene-1,4-diol <=> 3-Demethylubiquinol. 5-Methoxy-2-methyl-3-(all-trans-polyprenyl)benzene-1,4-diol + Reduced acceptor + Oxygen <=> 3-Demethylubiquinol + Acceptor + H2O (R12067, EC 1.14.99.60). Catalysed by 3-demethoxyubiquinol 3-hydroxylase: O23A_p0245.
(9) 3-Demethylubiquinol <=> Ubiquinol. S-Adenosyl-L-methionine + 3-Demethylubiquinol <=> S-Adenosyl-L-homocysteine + Ubiquinol (R12657, EC 2.1.1.64). Catalysed by 2-polyprenyl-6-hydroxyphenyl methylase / 3-demethylubiquinone-9 3-methyltransferase: O23A_p1342.

Siroheme biosynthesis, glutamyl-tRNA => siroheme (module M00846, complete in this genome)
(1) L-Glutamyl-tRNA(Glu) <=> (S)-4-Amino-5-oxopentanoate. Reaction R04109 (O23A_p0331), as in step 2 of module M00121.
(2) (S)-4-Amino-5-oxopentanoate <=> 5-Aminolevulinate. Reaction R02272 (O23A_p2801), as in step 3 of module M00121.
(3) 5-Aminolevulinate <=> Porphobilinogen. Reaction R00036 (O23A_p3697), as in step 4 of module M00121.
(4) Porphobilinogen <=> Hydroxymethylbilane. Reaction R00084 (O23A_p4130), as in step 5 of module M00121.
(5) Hydroxymethylbilane <=> Uroporphyrinogen III. Reaction R03165 (O23A_p4129), as in step 6 of module M00121.
(6) Uroporphyrinogen III <=> Precorrin 2. 2 S-Adenosyl-L-methionine + Uroporphyrinogen III <=> 2 S-Adenosyl-L-homocysteine + Precorrin 2 (R03194, EC 2.1.1.107). Catalysed by uroporphyrin-III C-methyltransferase / precorrin-2 dehydrogenase / sirohydrochlorin ferrochelatase: O23A_p3894, O23A_p4424; uroporphyrin-III C-methyltransferase: O23A_p0068; uroporphyrin-III C-methyltransferase: O23A_p4128.
(7) Precorrin 2 <=> Sirohydrochlorin. Precorrin 2 + NAD+ <=> Sirohydrochlorin + NADH + H+ (R03947, EC 1.3.1.76). Catalysed by uroporphyrin-III C-methyltransferase / precorrin-2 dehydrogenase / sirohydrochlorin ferrochelatase: O23A_p3894, O23A_p4424.
(8) Sirohydrochlorin <=> Siroheme. Siroheme + 2 H+ <=> Fe2+ + Sirohydrochlorin (R02864, EC 4.99.1.4). Catalysed by uroporphyrin-III C-methyltransferase / precorrin-2 dehydrogenase / sirohydrochlorin ferrochelatase: O23A_p3894, O23A_p4424.

Ubiquinone biosynthesis, O2-independent, prokaryotes, chorismate (+ polyprenyl-PP) => ubiquinol (module M00989, complete in this genome)
(1) Chorismate <=> 4-Hydroxybenzoate. Reaction R01302 (O23A_p3520), as in step 1 of module M00117.
(2) 4-Hydroxybenzoate + all-trans-Polyprenyl diphosphate <=> 4-Hydroxy-3-polyprenylbenzoate. Reaction R05000 (O23A_p3519), as in step 2 of module M00117.
(3) 4-Hydroxy-3-polyprenylbenzoate <=> 2-Polyprenylphenol. Reaction R04985 (O23A_p3708, O23A_p2828), as in step 3 of module M00117.
(4) 2-Polyprenylphenol <=> 2-Polyprenyl-6-hydroxyphenol. 2-Polyprenylphenol + Prephenate + Acceptor <=> 2-Polyprenyl-6-hydroxyphenol + Phenylpyruvate + CO2 + Reduced acceptor (R13439, EC 1.97.1.15). Catalysed by 2-(all-trans-polyprenyl)phenol 6-hydroxylase (prephenate) UbiU: O23A_p1815; 2-(all-trans-polyprenyl)phenol 6-hydroxylase (prephenate) UbiV: O23A_p1816.
(5) 2-Polyprenyl-6-hydroxyphenol <=> 2-Polyprenyl-6-methoxyphenol. Reaction R08769 (O23A_p1342), as in step 5 of module M00117.
(6) 2-Polyprenyl-6-methoxyphenol <=> 2-Methoxy-6-all-trans-polyprenyl-1,4-benzoquinol. 2-Polyprenyl-6-methoxyphenol + Prephenate + Acceptor <=> 2-Methoxy-6-all-trans-polyprenyl-1,4-benzoquinol + Phenylpyruvate + CO2 + Reduced acceptor (R13440, EC 1.97.1.15). Catalysed by 2-(all-trans-polyprenyl)phenol 6-hydroxylase (prephenate) UbiU: O23A_p1815; 2-(all-trans-polyprenyl)phenol 6-hydroxylase (prephenate) UbiV: O23A_p1816.
(7) 2-Methoxy-6-all-trans-polyprenyl-1,4-benzoquinol <=> 5-Methoxy-2-methyl-3-(all-trans-polyprenyl)benzene-1,4-diol. Reaction R09737 (O23A_p3690), as in step 7 of module M00117.
(8) 5-Methoxy-2-methyl-3-(all-trans-polyprenyl)benzene-1,4-diol <=> 3-Demethylubiquinol. 5-Methoxy-2-methyl-3-(all-trans-polyprenyl)benzene-1,4-diol + Prephenate + Acceptor <=> 3-Demethylubiquinol + Phenylpyruvate + CO2 + Reduced acceptor (R13441, EC 1.97.1.15). Catalysed by 2-(all-trans-polyprenyl)phenol 6-hydroxylase (prephenate) UbiU: O23A_p1815; 2-(all-trans-polyprenyl)phenol 6-hydroxylase (prephenate) UbiV: O23A_p1816.
(9) 3-Demethylubiquinol <=> Ubiquinol. Reaction R12657 (O23A_p1342), as in step 9 of module M00117.

Shikimate pathway, phosphoenolpyruvate + erythrose-4P => chorismate (module M00022, complete in this genome)
(1) Phosphoenolpyruvate + D-Erythrose 4-phosphate <=> 2-Dehydro-3-deoxy-D-arabino-heptonate 7-phosphate. Phosphoenolpyruvate + D-Erythrose 4-phosphate + H2O <=> 2-Dehydro-3-deoxy-D-arabino-heptonate 7-phosphate + Orthophosphate (R01826, EC 2.5.1.54). Catalysed by 3-deoxy-7-phosphoheptulonate synthase: O23A_p0861, O23A_p1151, O23A_p1911, O23A_p2278.
(2) 2-Dehydro-3-deoxy-D-arabino-heptonate 7-phosphate <=> 3-Dehydroquinate. 2-Dehydro-3-deoxy-D-arabino-heptonate 7-phosphate <=> 3-Dehydroquinate + Orthophosphate (R03083, EC 4.2.3.4). Catalysed by 3-dehydroquinate synthase: O23A_p0298.
(3) 3-Dehydroquinate <=> 3-Dehydroshikimate. 3-Dehydroquinate <=> 3-Dehydroshikimate + H2O (R03084, EC 4.2.1.10). Catalysed by 3-dehydroquinate dehydratase II: O23A_p0139.
(4) 3-Dehydroshikimate <=> Shikimate. Shikimate + NADP+ <=> 3-Dehydroshikimate + NADPH + H+ (R02413, EC 1.1.1.25). Catalysed by shikimate dehydrogenase: O23A_p3443.
(5) Shikimate <=> Shikimate 3-phosphate. ATP + Shikimate <=> ADP + Shikimate 3-phosphate (R02412, EC 2.7.1.71). Catalysed by shikimate kinase: O23A_p0297.
(6) Shikimate 3-phosphate <=> 5-O-(1-Carboxyvinyl)-3-phosphoshikimate. Phosphoenolpyruvate + Shikimate 3-phosphate <=> Orthophosphate + 5-O-(1-Carboxyvinyl)-3-phosphoshikimate (R03460, EC 2.5.1.19). Catalysed by 3-phosphoshikimate 1-carboxyvinyltransferase: O23A_p1150.
(7) 5-O-(1-Carboxyvinyl)-3-phosphoshikimate <=> Chorismate. 5-O-(1-Carboxyvinyl)-3-phosphoshikimate <=> Chorismate + Orthophosphate (R01714, EC 4.2.3.5). Catalysed by chorismate synthase: O23A_p1324.

Tryptophan biosynthesis, chorismate => tryptophan (module M00023, complete in this genome)
(1) Chorismate <=> Anthranilate. Chorismate + Ammonia <=> Anthranilate + Pyruvate + H2O (R00985, EC 4.1.3.27). Catalysed by anthranilate synthase component I: O23A_p0637; anthranilate synthase component II: O23A_p0636. Alternatively: Chorismate + L-Glutamine <=> Anthranilate + Pyruvate + L-Glutamate (R00986, EC 4.1.3.27). Catalysed by anthranilate synthase component I: O23A_p0637; anthranilate synthase component II: O23A_p0636.
(2) Anthranilate <=> N-(5-Phospho-D-ribosyl)anthranilate. N-(5-Phospho-D-ribosyl)anthranilate + Diphosphate <=> Anthranilate + 5-Phospho-alpha-D-ribose 1-diphosphate (R01073, EC 2.4.2.18). Catalysed by anthranilate phosphoribosyltransferase: O23A_p0635.
(3) N-(5-Phospho-D-ribosyl)anthranilate <=> 1-(2-Carboxyphenylamino)-1-deoxy-D-ribulose 5-phosphate (R03509, EC 5.3.1.24). Catalysed by indole-3-glycerol phosphate synthase / phosphoribosylanthranilate isomerase: O23A_p0634.
(4) 1-(2-Carboxyphenylamino)-1-deoxy-D-ribulose 5-phosphate <=> Indoleglycerol phosphate. 1-(2-Carboxyphenylamino)-1-deoxy-D-ribulose 5-phosphate <=> Indoleglycerol phosphate + CO2 + H2O (R03508, EC 4.1.1.48). Catalysed by indole-3-glycerol phosphate synthase / phosphoribosylanthranilate isomerase: O23A_p0634.
(5) Indoleglycerol phosphate <=> L-Tryptophan. L-Serine + Indoleglycerol phosphate <=> L-Tryptophan + D-Glyceraldehyde 3-phosphate + H2O (R02722, EC 4.2.1.20). Catalysed by tryptophan synthase alpha chain: O23A_p0632; tryptophan synthase beta chain: O23A_p0633.

Glyoxylate cycle (module M00012, complete in this genome)
(1) Acetyl-CoA + Oxaloacetate <=> Citrate. Citrate + CoA <=> Acetyl-CoA + H2O + Oxaloacetate (R00351, EC 2.3.3.1, 2.3.3.5). Catalysed by citrate synthase: O23A_p1648; 2-methylcitrate synthase: O23A_p1420.
(2) Citrate <=> cis-Aconitate. Citrate <=> cis-Aconitate + H2O (R01325, EC 4.2.1.3). Catalysed by aconitate hydratase 2 / 2-methylisocitrate dehydratase: O23A_p3205.
(3) cis-Aconitate <=> Isocitrate. Isocitrate <=> cis-Aconitate + H2O (R01900, EC 4.2.1.3). Catalysed by aconitate hydratase 2 / 2-methylisocitrate dehydratase: O23A_p3205.
(4) Isocitrate <=> Glyoxylate. Isocitrate <=> Succinate + Glyoxylate (R00479, EC 4.1.3.1). Catalysed by isocitrate/methylisocitrate lyase: O23A_p0728.
(5) Acetyl-CoA + Glyoxylate <=> (S)-Malate. (S)-Malate + CoA <=> Acetyl-CoA + H2O + Glyoxylate (R00472, EC 2.3.3.9). Catalysed by malate synthase: O23A_p0729.
(6) (S)-Malate <=> Oxaloacetate. (S)-Malate + NAD+ <=> Oxaloacetate + NADH + H+ (R00342, EC 1.1.1.37). Catalysed by malate dehydrogenase: O23A_p2982.

Threonine biosynthesis, aspartate => homoserine => threonine (module M00018, complete in this genome)
(1) L-Aspartate <=> 4-Phospho-L-aspartate. ATP + L-Aspartate <=> ADP + 4-Phospho-L-aspartate (R00480, EC 2.7.2.4). Catalysed by aspartate kinase: O23A_p1778, O23A_p4275; bifunctional aspartokinase / homoserine dehydrogenase 1: O23A_p2304; bifunctional aspartokinase / homoserine dehydrogenase 2: O23A_p4259.
(2) 4-Phospho-L-aspartate <=> L-Aspartate 4-semialdehyde. L-Aspartate 4-semialdehyde + Orthophosphate + NADP+ <=> 4-Phospho-L-aspartate + NADPH + H+ (R02291, EC 1.2.1.11). Catalysed by aspartate-semialdehyde dehydrogenase: O23A_p0920, O23A_p1633.
(3) L-Aspartate 4-semialdehyde <=> L-Homoserine. L-Homoserine + NAD+ <=> L-Aspartate 4-semialdehyde + NADH + H+ (R01773, EC 1.1.1.3). Catalysed by bifunctional aspartokinase / homoserine dehydrogenase 1: O23A_p2304; bifunctional aspartokinase / homoserine dehydrogenase 2: O23A_p4259. Alternatively: L-Homoserine + NADP+ <=> L-Aspartate 4-semialdehyde + NADPH + H+ (R01775, EC 1.1.1.3). Catalysed by bifunctional aspartokinase / homoserine dehydrogenase 1: O23A_p2304; bifunctional aspartokinase / homoserine dehydrogenase 2: O23A_p4259.
(4) L-Homoserine <=> O-Phospho-L-homoserine. ATP + L-Homoserine <=> ADP + O-Phospho-L-homoserine (R01771, EC 2.7.1.39). Catalysed by homoserine kinase: O23A_p2303.
(5) O-Phospho-L-homoserine <=> L-Threonine. O-Phospho-L-homoserine + H2O <=> L-Threonine + Orthophosphate (R01466, EC 4.2.3.1). Catalysed by threonine synthase: O23A_p2302, O23A_p3046.

Leucine biosynthesis, 2-oxoisovalerate => 2-oxoisocaproate (module M00432, complete in this genome)
(1) 3-Methyl-2-oxobutanoic acid + Acetyl-CoA <=> alpha-Isopropylmalate. alpha-Isopropylmalate + CoA <=> Acetyl-CoA + 3-Methyl-2-oxobutanoic acid + H2O (R01213, EC 2.3.3.13). Catalysed by 2-isopropylmalate synthase: O23A_p0874, O23A_p2783.
(2) alpha-Isopropylmalate <=> (2R,3S)-3-Isopropylmalate. alpha-Isopropylmalate <=> 2-Isopropylmaleate + H2O (R03968, EC 4.2.1.33). Catalysed by 3-isopropylmalate/(R)-2-methylmalate dehydratase large subunit: O23A_p2785; 3-isopropylmalate/(R)-2-methylmalate dehydratase small subunit: O23A_p2786. Then: (2R,3S)-3-Isopropylmalate <=> 2-Isopropylmaleate + H2O (R04001, EC 4.2.1.33). Catalysed by 3-isopropylmalate/(R)-2-methylmalate dehydratase large subunit: O23A_p2785; 3-isopropylmalate/(R)-2-methylmalate dehydratase small subunit: O23A_p2786.
(3) (2R,3S)-3-Isopropylmalate => 4-Methyl-2-oxopentanoate. (2R,3S)-3-Isopropylmalate + NAD+ <=> (2S)-2-Isopropyl-3-oxosuccinate + NADH + H+ (R04426, EC 1.1.1.85). Catalysed by 3-isopropylmalate dehydrogenase: O23A_p2784. Then: 4-Methyl-2-oxopentanoate + CO2 <=> (2S)-2-Isopropyl-3-oxosuccinate (R01652). Non-enzymatic.

dTDP-L-Rha biosynthesis, Glc-1P => dTDP-L-Rha (module M00793, complete in this genome)
(1) D-Glucose 1-phosphate <=> dTDP-glucose. dTTP + D-Glucose 1-phosphate <=> Diphosphate + dTDP-glucose (R02328, EC 2.7.7.24). Catalysed by glucose-1-phosphate thymidylyltransferase: O23A_p0654.
(2) dTDP-glucose <=> dTDP-4-oxo-6-deoxy-D-glucose. dTDP-glucose <=> dTDP-4-oxo-6-deoxy-D-glucose + H2O (R06513, EC 4.2.1.46). Catalysed by dTDP-glucose 4,6-dehydratase: O23A_p0653.
(3) dTDP-4-oxo-6-deoxy-D-glucose <=> dTDP-4-dehydro-beta-L-rhamnose (R06514, EC 5.1.3.13). Catalysed by dTDP-4-dehydrorhamnose 3,5-epimerase: O23A_p0672.
